C4 photosynthetic carbon assimilation cycle, PEPCK type in Limosilactobacillus reuteri
Subsystem of I49 (AGStecher/OMM12-Resource), a genome-scale metabolic model of Limosilactobacillus reuteri. It holds 8 reactions and 5 genes.

- 2-Oxoglutarate + L-Aspartate <-> L-Glutamate + Oxaloacetate in the cytosol. L-Aspartate:2-oxoglutarate aminotransferase (EC 2.6.1.1), encoded by QQR14494_1 or QQR14873_1 or QQR14978_1 or QQR15534_1.
- 2-Oxoglutarate + L-Phenylalanine <-> L-Glutamate + Phenylpyruvate in the cytosol. L-Phenylalanine:2-oxoglutarate aminotransferase (EC 2.6.1.57), encoded by QQR14494_1 or QQR14873_1 or QQR14978_1 or QQR15257_1 or QQR15534_1.
- 2-Oxoglutarate + L-Tyrosine <-> L-Glutamate + p-hydroxyphenylpyruvate in the cytosol. L-Tyrosine:2-oxoglutarate aminotransferase (EC 2.6.1.57), encoded by QQR14494_1 or QQR14873_1 or QQR14978_1 or QQR15257_1 or QQR15534_1.
- 2-Oxoglutarate + L-Cysteine <-> L-Glutamate + Mercaptopyruvate in the cytosol. L-Cysteine:2-oxoglutarate aminotransferase (EC 2.6.1.1), encoded by QQR14494_1 or QQR14873_1 or QQR14978_1 or QQR15534_1.
- 2-Oxoglutarate + L-Cysteate <-> L-Glutamate + 3-Sulfopyruvate in the cytosol. L-Cysteate:2-oxoglutarate aminotransferase (EC 2.6.1.1), encoded by QQR14494_1 or QQR14873_1 or QQR14978_1 or QQR15534_1.
- 2-Oxoglutarate + 3-Sulfinoalanine <-> L-Glutamate + 3-Sulfinopyruvate in the cytosol. 3-Sulfino-L-alanine:2-oxoglutarate aminotransferase (EC 2.6.1.1), encoded by QQR14494_1 or QQR14873_1 or QQR14978_1 or QQR15534_1.
- 2-Oxoglutarate + (2S,4R)-2-amino-4-hydroxypentanedioate <-> L-Glutamate + (2R)-2-hydroxy-4-oxopentanedioate in the cytosol. L-erythro-4-Hydroxyglutamate:2-oxoglutarate aminotransferase (EC 2.6.1.1), encoded by QQR14494_1 or QQR14873_1 or QQR14978_1 or QQR15534_1.
- H+ + Oxaloacetate -> CO2 + Pyruvate in the cytosol. oxaloacetate carboxy-lyase (pyruvate-forming) (EC 1.1.1.38), no gene assigned.

Genes: QQR14494_1, QQR14873_1, QQR14978_1, QQR15534_1, QQR15257_1